AGORA2 Streptococcus mutans KK23: Beta-alanine metabolism
Organism: Streptococcus mutans KK23
5 reactions and 9 genes.

reaction | equation | compartment | EC | gene rule | PMID
ABUTD: Aminobutyraldehyde Dehydrogenase | 4-Aminobutanal + Water + Nicotinamide adenine dinucleotide → 4-Aminobutanoate + 2 proton + Nicotinamide adenine dinucleotide - reduced | cytosol | 1.2.1.-, 1.2.1.19, 1.2.1.3 | WP_002309553.1 or D818_RS04735 | -
BACOAAL: beta-Alanyl-CoA cmmonia-lyase | beta-Alanyl-CoA ⇌ proton + Ammonium + acryloyl-CoA(4-) | cytosol | - | WP_002262512.1 or D818_RS01360 | -
BAMHH: beta-Alanyl-N(pai)-methyl-L-histidine hydrolase | Anserine + Water ⇌ 3-Methylhistidine + beta-alanine | cytosol | - | D818_RS06870 | -
CEBALAOR: N-(D-1-carboxyethyl)-beta-alanine:NAD+ oxidoreductase(beta-alanine-forming) | beta-Alanopine + Water + Nicotinamide adenine dinucleotide ⇌ beta-alanine + proton + Nicotinamide adenine dinucleotide - reduced + Pyruvate | cytosol | - | D818_RS04550 or I6L88_RS04590 [WP_002262814.1] | -
NABALAAH: N-Acetyl-beta-alanine amidohydrolase | Water + N-Acetyl-beta-alanine ⇌ Acetate + beta-alanine | cytosol | - | D818_RS01850 or WP_042669258.1 | -

Genes: WP_002309553.1, D818_RS04735, WP_002262512.1, D818_RS01360, D818_RS06870, D818_RS04550, I6L88_RS04590, D818_RS01850, WP_042669258.1